A KEGG organism pathway
Organism: Candidatus Moanibacter tarae (Prokaryotes > Bacteria > Verrucomicrobiota > Moanibacter)
The steps and any description are KEGG's general ones. This genome's genes are matched to them by orthology.

Reaction sequence 1
Step 1: L-Glutamate => L-Glutamyl-tRNA(Glu). tRNA(Glu) + L-Glutamate + ATP <=> L-Glutamyl-tRNA(Glu) + Diphosphate + AMP (R05578, EC 6.1.1.17). Catalysed by glutamyl-tRNA synthetase: gltX1 (DF168_00155), gltX2 (DF168_00351).
Step 2: L-Glutamyl-tRNA(Glu) => (S)-4-Amino-5-oxopentanoate. L-Glutamyl-tRNA(Glu) + NADPH + H+ <=> (S)-4-Amino-5-oxopentanoate + tRNA(Glu) + NADP+ (R04109, EC 1.2.1.70). Catalysed by glutamyl-tRNA reductase: hemA (DF168_01593).
Step 3: (S)-4-Amino-5-oxopentanoate => 5-Aminolevulinate. 5-Aminolevulinate <=> (S)-4-Amino-5-oxopentanoate (R02272, EC 5.4.3.8). Catalysed by glutamate-1-semialdehyde 2,1-aminomutase: DF168_00126, hemL_1 (DF168_00202), hemL_2 (DF168_01217), hemL1_1 (DF168_01560), kat_1 (DF168_01674), hemL1_2 (DF168_01762), hemL_3 (DF168_01781), kat_2 (DF168_02127).
Step 4: 5-Aminolevulinate => Porphobilinogen. 2 5-Aminolevulinate <=> Porphobilinogen + 2 H2O (R00036, EC 4.2.1.24). Catalysed by porphobilinogen synthase: hemB (DF168_00594).
Step 5: Porphobilinogen => Hydroxymethylbilane. 4 Porphobilinogen + H2O <=> Hydroxymethylbilane + 4 Ammonia (R00084, EC 2.5.1.61). Catalysed by hydroxymethylbilane synthase: hemC (DF168_00634).
Step 6: Hydroxymethylbilane => Uroporphyrinogen III. Hydroxymethylbilane <=> Uroporphyrinogen III + H2O (R03165, EC 4.2.1.75). Catalysed by uroporphyrinogen III methyltransferase / synthase: hemD (DF168_00635).
Step 7: Uroporphyrinogen III => Coproporphyrinogen III. Uroporphyrinogen III <=> Coproporphyrinogen III + 4 CO2 (R03197, EC 4.1.1.37). Catalysed by uroporphyrinogen decarboxylase: hemE_2 (DF168_01589).
Step 8: Coproporphyrinogen III => Protoporphyrinogen IX. Coproporphyrinogen III + Oxygen <=> Protoporphyrinogen IX + 2 CO2 + 2 H2O (R03220, EC 1.3.3.3). Catalysed by coproporphyrinogen III oxidase: hemF (DF168_01588).
Step 9: Protoporphyrinogen IX => Protoporphyrin. Protoporphyrinogen IX + 3 Oxygen <=> Protoporphyrin + 3 Hydrogen peroxide (R03222, EC 1.3.3.4). Catalysed by protoporphyrinogen/coproporphyrinogen III oxidase: hemY (DF168_01590).
Step 10: Protoporphyrin => Heme. Protoporphyrin + Fe2+ <=> Heme + 2 H+ (R00310, EC 4.98.1.1). Catalysed by protoporphyrin/coproporphyrin ferrochelatase: hemH (DF168_01591).

Reaction sequence 2
Step 1: UMP <=> UDP. ATP + UMP <=> ADP + UDP (R00158, EC 2.7.4.22). Catalysed by uridylate kinase: pyrH (DF168_01824).
Step 2: UDP <=> UTP. ATP + UDP <=> ADP + UTP (R00156, EC 2.7.4.6). Catalysed by nucleoside-diphosphate kinase: ndk (DF168_01268).
Step 3: UTP => CTP. ATP + UTP + Ammonia <=> ADP + Orthophosphate + CTP (R00571, EC 6.3.4.2). Catalysed by CTP synthase: pyrG (DF168_01925). Alternatively: ATP + UTP + L-Glutamine + H2O <=> ADP + Orthophosphate + CTP + L-Glutamate (R00573, EC 6.3.4.2). Catalysed by CTP synthase: pyrG.
Step 4: CTP <=> CDP. ATP + CDP <=> ADP + CTP (R00570, EC 2.7.4.6). Catalysed by nucleoside-diphosphate kinase: ndk.

Reaction sequence 3
Step 1: L-Aspartate => Iminoaspartate. L-Aspartate + Oxygen <=> Iminoaspartate + Hydrogen peroxide (R00481, EC 1.4.3.16). Catalysed by L-aspartate oxidase: nadB (DF168_01467).
Step 2: Iminoaspartate => Quinolinate. Quinolinate + 2 H2O + Orthophosphate <=> Iminoaspartate + Glycerone phosphate (R04292, EC 2.5.1.72). Catalysed by quinolinate synthase: nadA (DF168_01465).
Step 3: Quinolinate => Nicotinate D-ribonucleotide. Nicotinate D-ribonucleotide + Diphosphate + CO2 <=> Quinolinate + 5-Phospho-alpha-D-ribose 1-diphosphate (R03348, EC 2.4.2.19). Catalysed by nicotinate-nucleotide pyrophosphorylase (carboxylating): nadC_1 (DF168_01466), nadC_2 (DF168_01930).
Step 4: Nicotinate D-ribonucleotide => Deamino-NAD+. ATP + Nicotinate D-ribonucleotide <=> Diphosphate + Deamino-NAD+ (R03005, EC 2.7.7.18). Catalysed by nicotinate-nucleotide adenylyltransferase: nadD_1 (DF168_01212).
Step 5: Deamino-NAD+ => NAD+. ATP + Deamino-NAD+ + L-Glutamine + H2O <=> AMP + Diphosphate + NAD+ + L-Glutamate (R00257, EC 6.3.5.1). Catalysed by NAD+ synthase (glutamine-hydrolysing): nadE (DF168_01780).

Reaction sequence 4
Step 1: Pantothenate => D-4'-Phosphopantothenate. ATP + Pantothenate <=> ADP + D-4'-Phosphopantothenate (R03018, EC 2.7.1.33). Catalysed by type III pantothenate kinase: coaX (DF168_01932).
Step 2: D-4'-Phosphopantothenate => (R)-4'-Phosphopantothenoyl-L-cysteine. CTP + D-4'-Phosphopantothenate + L-Cysteine <=> CMP + Diphosphate + (R)-4'-Phosphopantothenoyl-L-cysteine (R04231, EC 6.3.2.5). Catalysed by phosphopantothenoylcysteine decarboxylase / phosphopantothenate---cysteine ligase: coaBC_2 (DF168_01311).
Step 3: (R)-4'-Phosphopantothenoyl-L-cysteine => Pantetheine 4'-phosphate. (R)-4'-Phosphopantothenoyl-L-cysteine <=> Pantetheine 4'-phosphate + CO2 (R03269, EC 4.1.1.36). Catalysed by phosphopantothenoylcysteine decarboxylase: coaBC_1 (DF168_01058); phosphopantothenoylcysteine decarboxylase / phosphopantothenate---cysteine ligase: coaBC_2.
Step 4: Pantetheine 4'-phosphate => Dephospho-CoA. ATP + Pantetheine 4'-phosphate <=> Diphosphate + Dephospho-CoA (R03035, EC 2.7.7.3). Catalysed by pantetheine-phosphate adenylyltransferase: coaD (DF168_00950).
Step 5: Dephospho-CoA => CoA. ATP + Dephospho-CoA <=> ADP + CoA (R00130, EC 2.7.1.24). Catalysed by dephospho-CoA kinase: coaE (DF168_01332).

Reaction sequence 5
Step 1: GTP => (8S)-3',8-Cyclo-7,8-dihydroguanosine 5'-triphosphate. GTP + S-Adenosyl-L-methionine + Reduced acceptor <=> (8S)-3',8-Cyclo-7,8-dihydroguanosine 5'-triphosphate + 5'-Deoxyadenosine + L-Methionine + Acceptor (R09394, EC 4.1.99.22). Catalysed by GTP 3',8-cyclase: moaA_2 (DF168_01996).
Step 2: (8S)-3',8-Cyclo-7,8-dihydroguanosine 5'-triphosphate => Precursor Z. (8S)-3',8-Cyclo-7,8-dihydroguanosine 5'-triphosphate + H2O <=> Precursor Z + Diphosphate (R11372, EC 4.6.1.17). Catalysed by cyclic pyranopterin monophosphate synthase: moaC (DF168_01994).
Step 3: Precursor Z => Molybdopterin. Precursor Z + 2 Thiocarboxy-[sulfur-carrier protein] <=> Molybdopterin + 2 Sulfur-carrier protein (R09395, EC 2.8.1.12). Catalysed by molybdopterin synthase catalytic subunit: moaE (DF168_01991).
Step 4: Molybdopterin => Adenylated molybdopterin. ATP + Molybdopterin <=> Diphosphate + Adenylated molybdopterin (R09726, EC 2.7.7.75). Catalysed by molybdopterin adenylyltransferase: mog (DF168_01843).
Step 5: Adenylated molybdopterin => Molybdoenzyme molybdenum cofactor. Adenylated molybdopterin + Molybdate <=> Molybdoenzyme molybdenum cofactor + AMP + H2O (R09735, EC 2.10.1.1). Catalysed by molybdopterin molybdotransferase: moeA (DF168_01995).

Reaction sequence 6
Step 1: IMP => N6-(1,2-Dicarboxyethyl)-AMP. GTP + IMP + L-Aspartate <=> GDP + Orthophosphate + N6-(1,2-Dicarboxyethyl)-AMP (R01135, EC 6.3.4.4). Catalysed by adenylosuccinate synthase: purA (DF168_00166).
Step 2: N6-(1,2-Dicarboxyethyl)-AMP => AMP. N6-(1,2-Dicarboxyethyl)-AMP <=> Fumarate + AMP (R01083, EC 4.3.2.2). Catalysed by adenylosuccinate lyase: purB (DF168_02030).
Step 3: AMP => ADP. ATP + AMP <=> 2 ADP (R00127, EC 2.7.4.3). Catalysed by adenylate kinase: adk (DF168_01720).
Step 4: ADP => ATP. ATP + NDP <=> ADP + Nucleoside triphosphate (R00331, EC 2.7.4.6). Catalysed by nucleoside-diphosphate kinase: ndk.

Reaction sequence 7
Step 1: Tetrahydrofolate => 5,10-Methylenetetrahydrofolate. 5,10-Methylenetetrahydrofolate + Glycine + H2O <=> Tetrahydrofolate + L-Serine (R00945, EC 2.1.2.1). Catalysed by glycine hydroxymethyltransferase: DF168_00313, gcvT (DF168_02094).
Step 2: 5,10-Methylenetetrahydrofolate <=> 5,10-Methenyltetrahydrofolate. 5,10-Methylenetetrahydrofolate + NADP+ <=> 5,10-Methenyltetrahydrofolate + NADPH (R01220, EC 1.5.1.5). Catalysed by methylenetetrahydrofolate dehydrogenase (NADP+) / methenyltetrahydrofolate cyclohydrolase: folD (DF168_01472).
Step 3: 5,10-Methenyltetrahydrofolate <=> 10-Formyltetrahydrofolate. 5,10-Methenyltetrahydrofolate + H2O <=> 10-Formyltetrahydrofolate + H+ (R01655, EC 3.5.4.9). Catalysed by methylenetetrahydrofolate dehydrogenase (NADP+) / methenyltetrahydrofolate cyclohydrolase: folD.
Step 4: 10-Formyltetrahydrofolate => Tetrahydrofolate. Tetrahydrofolate + Formate + ATP <=> ADP + Orthophosphate + 10-Formyltetrahydrofolate (R00943, EC 6.3.4.3). Catalysed by formate--tetrahydrofolate ligase: fhs (DF168_02095).

Reaction sequence 8 (genes listed for only part of it)
Step 1: GTP => 2,5-Diamino-6-(5-phospho-D-ribosylamino)pyrimidin-4(3H)-one. GTP + 4 H2O <=> Formate + 2,5-Diamino-6-(5-phospho-D-ribosylamino)pyrimidin-4(3H)-one + 2 Orthophosphate (R00425, EC 3.5.4.25). Catalysed by 3,4-dihydroxy 2-butanone 4-phosphate synthase / GTP cyclohydrolase II: ribBA (DF168_00057).
Step 2: 2,5-Diamino-6-(5-phospho-D-ribosylamino)pyrimidin-4(3H)-one => 5-Amino-6-(5'-phosphoribosylamino)uracil. 2,5-Diamino-6-(5-phospho-D-ribosylamino)pyrimidin-4(3H)-one + H2O <=> 5-Amino-6-(5'-phosphoribosylamino)uracil + Ammonia (R03459, EC 3.5.4.26). Catalysed by diaminohydroxyphosphoribosylaminopyrimidine deaminase / 5-amino-6-(5-phosphoribosylamino)uracil reductase: ribD (DF168_01736).
Step 3: 5-Amino-6-(5'-phosphoribosylamino)uracil => 5-Amino-6-(5'-phospho-D-ribitylamino)uracil. 5-Amino-6-(5'-phospho-D-ribitylamino)uracil + NADP+ <=> 5-Amino-6-(5'-phosphoribosylamino)uracil + NADPH + H+ (R03458, EC 1.1.1.193). Catalysed by diaminohydroxyphosphoribosylaminopyrimidine deaminase / 5-amino-6-(5-phosphoribosylamino)uracil reductase: ribD.
Step 4: 5-Amino-6-(5'-phospho-D-ribitylamino)uracil => 5-Amino-6-(1-D-ribitylamino)uracil. Reaction R07280. No gene is listed for this step.
Step 5: New starting compound: D-Ribulose 5-phosphate => L-3,4-Dihydroxybutan-2-one 4-phosphate. D-Ribulose 5-phosphate <=> L-3,4-Dihydroxybutan-2-one 4-phosphate + Formate (R07281, EC 4.1.99.12). Catalysed by 3,4-dihydroxy 2-butanone 4-phosphate synthase / GTP cyclohydrolase II: ribBA.
Step 6: 5-Amino-6-(1-D-ribitylamino)uracil + L-3,4-Dihydroxybutan-2-one 4-phosphate => 6,7-Dimethyl-8-(D-ribityl)lumazine. 5-Amino-6-(1-D-ribitylamino)uracil + L-3,4-Dihydroxybutan-2-one 4-phosphate <=> 6,7-Dimethyl-8-(D-ribityl)lumazine + 2 H2O + Orthophosphate (R04457, EC 2.5.1.78). Catalysed by 6,7-dimethyl-8-ribityllumazine synthase: ribH (DF168_00058).
Step 7: 6,7-Dimethyl-8-(D-ribityl)lumazine => Riboflavin. 2 6,7-Dimethyl-8-(D-ribityl)lumazine <=> Riboflavin + 5-Amino-6-(1-D-ribitylamino)uracil (R00066, EC 2.5.1.9). Catalysed by riboflavin synthase: ribE (DF168_00889).
Step 8: Riboflavin => FMN. ATP + Riboflavin <=> ADP + FMN (R00549, EC 2.7.1.26). Catalysed by riboflavin kinase / FMN adenylyltransferase: ribF (DF168_01176).
Step 9: FMN => FAD. ATP + FMN <=> Diphosphate + FAD (R00161, EC 2.7.7.2). Catalysed by riboflavin kinase / FMN adenylyltransferase: ribF.

Reaction sequence 9 (genes listed for only part of it)
Step 1: L-Glutamyl-tRNA(Glu) => (S)-4-Amino-5-oxopentanoate. Reaction R04109 (hemA), as in step 2 of reaction sequence 1.
Step 2: (S)-4-Amino-5-oxopentanoate => 5-Aminolevulinate. Reaction R02272 (DF168_00126, hemL_1, hemL_2, hemL1_1, kat_1, hemL1_2, hemL_3, kat_2), as in step 3 of reaction sequence 1.
Step 3: 5-Aminolevulinate => Porphobilinogen. Reaction R00036 (hemB), as in step 4 of reaction sequence 1.
Step 4: Porphobilinogen => Hydroxymethylbilane. Reaction R00084 (hemC), as in step 5 of reaction sequence 1.
Step 5: Hydroxymethylbilane => Uroporphyrinogen III. Reaction R03165 (hemD), as in step 6 of reaction sequence 1.
Step 6: Uroporphyrinogen III => Coproporphyrinogen III. Reaction R03197 (hemE_2), as in step 7 of reaction sequence 1.
Step 7: Coproporphyrinogen III => Coproporphyrin III. Coproporphyrinogen III + 3 Oxygen <=> Coproporphyrin III + 3 Hydrogen peroxide (R04178, EC 1.3.3.15). Catalysed by protoporphyrinogen/coproporphyrinogen III oxidase: hemY.
Step 8: Coproporphyrin III => Fe-coproporphyrin III. Fe-coproporphyrin III + 2 H+ <=> Coproporphyrin III + Fe2+ (R11329, EC 4.99.1.9). Catalysed by protoporphyrin/coproporphyrin ferrochelatase: hemH.
Step 9: Fe-coproporphyrin III => Heme. Reaction R11522. No gene is listed for this step.

Reaction sequence 10 (genes listed for only part of it)
Step 1: Chorismate <=> Isochorismate (R01717, EC 5.4.4.2). Catalysed by menaquinone-specific isochorismate synthase: pchA (DF168_01733).
Step 2: Isochorismate => 2-Succinyl-5-enolpyruvyl-6-hydroxy-3-cyclohexene-1-carboxylate. Isochorismate + 2-Oxoglutarate <=> 2-Succinyl-5-enolpyruvyl-6-hydroxy-3-cyclohexene-1-carboxylate + CO2 (R08165, EC 2.2.1.9). Catalysed by 2-succinyl-5-enolpyruvyl-6-hydroxy-3-cyclohexene-1-carboxylate synthase: menD (DF168_01732).
Step 3: 2-Succinyl-5-enolpyruvyl-6-hydroxy-3-cyclohexene-1-carboxylate => (1R,6R)-6-Hydroxy-2-succinylcyclohexa-2,4-diene-1-carboxylate. Reaction R08166. No gene is listed for this step.
Step 4: (1R,6R)-6-Hydroxy-2-succinylcyclohexa-2,4-diene-1-carboxylate => 2-Succinylbenzoate. 2-Succinylbenzoate + H2O <=> (1R,6R)-6-Hydroxy-2-succinylcyclohexa-2,4-diene-1-carboxylate (R04031, EC 4.2.1.113). Catalysed by o-succinylbenzoate synthase: menC (DF168_02055).
Step 5: 2-Succinylbenzoate => 2-Succinylbenzoyl-CoA. ATP + 2-Succinylbenzoate + CoA <=> AMP + Diphosphate + 2-Succinylbenzoyl-CoA (R04030, EC 6.2.1.26). Catalysed by o-succinylbenzoate---CoA ligase: DF168_00168.
Step 6: 2-Succinylbenzoyl-CoA => 1,4-Dihydroxy-2-naphthoyl-CoA. 2-Succinylbenzoyl-CoA <=> 1,4-Dihydroxy-2-naphthoyl-CoA + H2O (R07263, EC 4.1.3.36). Catalysed by naphthoate synthase: menB (DF168_01731).
Step 7: 1,4-Dihydroxy-2-naphthoyl-CoA => 1,4-Dihydroxy-2-naphthoate. Reaction R07262. No gene is listed for this step.
Step 8: 1,4-Dihydroxy-2-naphthoate + all-trans-Polyprenyl diphosphate => Demethylmenaquinol. all-trans-Polyprenyl diphosphate + 1,4-Dihydroxy-2-naphthoate <=> Demethylmenaquinol + Diphosphate + CO2 (R10757, EC 2.5.1.74). Catalysed by 1,4-dihydroxy-2-naphthoate polyprenyltransferase: menA (DF168_01897).
Step 9: Demethylmenaquinol => Menaquinol. Demethylmenaquinol + S-Adenosyl-L-methionine <=> Menaquinol + S-Adenosyl-L-homocysteine (R09736, EC 2.1.1.163). Catalysed by demethylmenaquinone methyltransferase / 2-methoxy-6-polyprenyl-1,4-benzoquinol methylase: ubiE (DF168_01388).

Reaction sequence 11 (genes listed for only part of it)
Step 1: L-Glutamyl-tRNA(Glu) => (S)-4-Amino-5-oxopentanoate. Reaction R04109 (hemA), as in step 2 of reaction sequence 1.
Step 2: (S)-4-Amino-5-oxopentanoate => 5-Aminolevulinate. Reaction R02272 (DF168_00126, hemL_1, hemL_2, hemL1_1, kat_1, hemL1_2, hemL_3, kat_2), as in step 3 of reaction sequence 1.
Step 3: 5-Aminolevulinate => Porphobilinogen. Reaction R00036 (hemB), as in step 4 of reaction sequence 1.
Step 4: Porphobilinogen => Hydroxymethylbilane. Reaction R00084 (hemC), as in step 5 of reaction sequence 1.
Step 5: Hydroxymethylbilane => Uroporphyrinogen III. Reaction R03165 (hemD), as in step 6 of reaction sequence 1.
Step 6: Uroporphyrinogen III => Precorrin 2. 2 S-Adenosyl-L-methionine + Uroporphyrinogen III <=> 2 S-Adenosyl-L-homocysteine + Precorrin 2 (R03194, EC 2.1.1.107). Catalysed by uroporphyrin-III C-methyltransferase: sumT (DF168_00485); uroporphyrinogen III methyltransferase / synthase: hemD.
Step 7: Precorrin 2 => Sirohydrochlorin. Precorrin 2 + NAD+ <=> Sirohydrochlorin + NADH + H+ (R03947, EC 1.3.1.76). Catalysed by precorrin-2 dehydrogenase: cysG (DF168_00486).
Step 8: Sirohydrochlorin => Siroheme. Reaction R02864. No gene is listed for this step.

Reaction sequence 12
Step 1: L-Glutamine => Carbamoyl phosphate. 2 ATP + L-Glutamine + HCO3- + H2O <=> 2 ADP + Orthophosphate + L-Glutamate + Carbamoyl phosphate (R00575, EC 6.3.5.5). Catalysed by carbamoyl-phosphate synthase large subunit: carB (DF168_02007); carbamoyl-phosphate synthase small subunit: carA (DF168_02006).
Step 2: Carbamoyl phosphate => N-Carbamoyl-L-aspartate. Carbamoyl phosphate + L-Aspartate <=> Orthophosphate + N-Carbamoyl-L-aspartate (R01397, EC 2.1.3.2). Catalysed by aspartate carbamoyltransferase catalytic subunit: pyrB (DF168_00603).
Step 3: N-Carbamoyl-L-aspartate => (S)-Dihydroorotate. (S)-Dihydroorotate + H2O <=> N-Carbamoyl-L-aspartate (R01993, EC 3.5.2.3). Catalysed by dihydroorotase: DF168_00223, pyrC (DF168_00602), DF168_01523.
Step 4: (S)-Dihydroorotate => Orotate. (S)-Dihydroorotate + Quinone <=> Orotate + Hydroquinone (R01868, EC 1.3.5.2). Catalysed by dihydroorotate dehydrogenase: pyrD (DF168_00596).
Step 5: Orotate + 5-Phospho-alpha-D-ribose 1-diphosphate => Orotidine 5'-phosphate. Orotidine 5'-phosphate + Diphosphate <=> Orotate + 5-Phospho-alpha-D-ribose 1-diphosphate (R01870, EC 2.4.2.10). Catalysed by orotate phosphoribosyltransferase: pyrE_2 (DF168_00824).
Step 6: Orotidine 5'-phosphate => UMP. Orotidine 5'-phosphate <=> UMP + CO2 (R00965, EC 4.1.1.23). Catalysed by orotidine-5'-phosphate decarboxylase: pyrF (DF168_02052).

Reaction sequence 13 (genes listed for only part of it)
Step 1: Malonyl-[acyl-carrier protein] => Malonyl-[acp] methyl ester. Reaction R09543. No gene is listed for this step.
Step 2: Malonyl-[acp] methyl ester => 3-Ketoglutaryl-[acp] methyl ester. Malonyl-[acp] methyl ester + Malonyl-[acyl-carrier protein] <=> 3-Ketoglutaryl-[acp] methyl ester + CO2 + Acyl-carrier protein (R10115, EC 2.3.1.179, 2.3.1.41). Catalysed by 3-oxoacyl-[acyl-carrier-protein] synthase I: fabB (DF168_02275); 3-oxoacyl-[acyl-carrier-protein] synthase II: fabF (DF168_01891).
Step 3: 3-Ketoglutaryl-[acp] methyl ester => 3-Hydroxyglutaryl-[acp] methyl ester. 3-Ketoglutaryl-[acp] methyl ester + NADPH + H+ <=> 3-Hydroxyglutaryl-[acp] methyl ester + NADP+ (R10116, EC 1.1.1.100). Catalysed by 3-oxoacyl-[acyl-carrier protein] reductase: fabG_4 (DF168_00291), fabG_5 (DF168_00388), fabG_6 (DF168_00421), fabG_8 (DF168_00503), polS_2 (DF168_00974), fabG_11 (DF168_01535), fabG_12 (DF168_01536), fabG_14 (DF168_01677), ycdF (DF168_01839), fabG_15 (DF168_01889), tsaC1_2 (DF168_02165).
Step 4: 3-Hydroxyglutaryl-[acp] methyl ester => Enoylglutaryl-[acp] methyl ester. 3-Hydroxyglutaryl-[acp] methyl ester <=> Enoylglutaryl-[acp] methyl ester + H2O (R10117, EC 4.2.1.59). Catalysed by 3-hydroxyacyl-[acyl-carrier-protein] dehydratase: fabZ_1 (DF168_01515), fabZ_2 (DF168_02274).
Step 5: Enoylglutaryl-[acp] methyl ester => Glutaryl-[acp] methyl ester. Reaction R10118. No gene is listed for this step.
Step 6: Glutaryl-[acp] methyl ester => 3-Ketopimeloyl-[acp] methyl ester. Glutaryl-[acp] methyl ester + Malonyl-[acyl-carrier protein] <=> 3-Ketopimeloyl-[acp] methyl ester + CO2 + Acyl-carrier protein (R10119, EC 2.3.1.179, 2.3.1.41). Catalysed by 3-oxoacyl-[acyl-carrier-protein] synthase I: fabB; 3-oxoacyl-[acyl-carrier-protein] synthase II: fabF.
Step 7: 3-Ketopimeloyl-[acp] methyl ester => 3-Hydroxypimeloyl-[acp] methyl ester. 3-Ketopimeloyl-[acp] methyl ester + NADPH + H+ <=> 3-Hydroxypimeloyl-[acp] methyl ester + NADP+ (R10120, EC 1.1.1.100). Catalysed by 3-oxoacyl-[acyl-carrier protein] reductase: fabG_4, fabG_5, fabG_6, fabG_8, polS_2, fabG_11, fabG_12, fabG_14, ycdF, fabG_15, tsaC1_2.
Step 8: 3-Hydroxypimeloyl-[acp] methyl ester => Enoylpimeloyl-[acp] methyl ester. 3-Hydroxypimeloyl-[acp] methyl ester <=> Enoylpimeloyl-[acp] methyl ester + H2O (R10121, EC 4.2.1.59). Catalysed by 3-hydroxyacyl-[acyl-carrier-protein] dehydratase: fabZ_1, fabZ_2.
Step 9: Enoylpimeloyl-[acp] methyl ester => Pimeloyl-[acyl-carrier protein] methyl ester. Reaction R10122. No gene is listed for this step.
Step 10: Pimeloyl-[acyl-carrier protein] methyl ester => Pimeloyl-[acyl-carrier protein]. Reaction R09725. No gene is listed for this step.

Reaction sequence 14 (genes listed for only part of it)
Step 1: Sulfur-carrier protein => Adenylyl-[sulfur-carrier protein]. Reaction R07459. No gene is listed for this step.
Step 2: Adenylyl-[sulfur-carrier protein] => Thiocarboxy-[sulfur-carrier protein]. Reaction R07461. No gene is listed for this step.
Step 3: New starting compound: L-Tyrosine => Iminoglycine. L-Tyrosine + S-Adenosyl-L-methionine + Reduced acceptor <=> Iminoglycine + 4-Cresol + 5'-Deoxyadenosine + L-Methionine + Acceptor (R10246, EC 4.1.99.19). Catalysed by 2-iminoacetate synthase: thiH (DF168_01005).
Step 4: 1-Deoxy-D-xylulose 5-phosphate + Iminoglycine + Thiocarboxy-[sulfur-carrier protein] => 2-[(2R,5Z)-2-Carboxy-4-methylthiazol-5(2H)-ylidene]ethyl phosphate. 1-Deoxy-D-xylulose 5-phosphate + Iminoglycine + Thiocarboxy-[sulfur-carrier protein] <=> 2-[(2R,5Z)-2-Carboxy-4-methylthiazol-5(2H)-ylidene]ethyl phosphate + Sulfur-carrier protein + 2 H2O (R10247, EC 2.8.1.10). Catalysed by thiazole synthase: thiG (DF168_01004).
Step 5: 2-[(2R,5Z)-2-Carboxy-4-methylthiazol-5(2H)-ylidene]ethyl phosphate => 2-(2-Carboxy-4-methylthiazol-5-yl)ethyl phosphate. Reaction R09977. No gene is listed for this step.
Step 6: New starting compound: Aminoimidazole ribotide => 4-Amino-2-methyl-5-(phosphooxymethyl)pyrimidine. Reaction R03472. No gene is listed for this step.
Step 7: 4-Amino-2-methyl-5-(phosphooxymethyl)pyrimidine => 4-Amino-5-hydroxymethyl-2-methylpyrimidine diphosphate. ATP + 4-Amino-2-methyl-5-(phosphooxymethyl)pyrimidine <=> ADP + 4-Amino-5-hydroxymethyl-2-methylpyrimidine diphosphate (R04509, EC 2.7.4.7). Catalysed by hydroxymethylpyrimidine/phosphomethylpyrimidine kinase: thiD (DF168_02238).
Step 8: 4-Amino-5-hydroxymethyl-2-methylpyrimidine diphosphate + 2-(2-Carboxy-4-methylthiazol-5-yl)ethyl phosphate => Thiamin monophosphate. 4-Amino-5-hydroxymethyl-2-methylpyrimidine diphosphate + 2-(2-Carboxy-4-methylthiazol-5-yl)ethyl phosphate <=> Thiamin monophosphate + Diphosphate + CO2 (R10712, EC 2.5.1.3). Catalysed by thiamine-phosphate pyrophosphorylase: thiE (DF168_01943).
Step 9: Thiamin monophosphate => Thiamin diphosphate. ATP + Thiamin monophosphate <=> ADP + Thiamin diphosphate (R00617, EC 2.7.4.16). Catalysed by thiamine-monophosphate kinase: thiL (DF168_00600).

Reaction sequence 15 (genes listed for only part of it)
Step 1: D-Erythrose 4-phosphate <=> 4-Phospho-D-erythronate. Reaction R01825. No gene is listed for this step.
Step 2: 4-Phospho-D-erythronate <=> 2-Oxo-3-hydroxy-4-phosphobutanoate. Reaction R04210. No gene is listed for this step.
Step 3: 2-Oxo-3-hydroxy-4-phosphobutanoate <=> O-Phospho-4-hydroxy-L-threonine. O-Phospho-4-hydroxy-L-threonine + 2-Oxoglutarate <=> 2-Oxo-3-hydroxy-4-phosphobutanoate + L-Glutamate (R05085, EC 2.6.1.52). Catalysed by phosphoserine aminotransferase: serC_2 (DF168_02204).
Step 4: O-Phospho-4-hydroxy-L-threonine => 2-Amino-3-oxo-4-phosphonooxybutyrate. O-Phospho-4-hydroxy-L-threonine + NAD+ <=> 2-Amino-3-oxo-4-phosphonooxybutyrate + NADH + H+ (R05681, EC 1.1.1.262). Catalysed by 4-hydroxythreonine-4-phosphate dehydrogenase: pdxA (DF168_00063).
Step 5: 2-Amino-3-oxo-4-phosphonooxybutyrate => 3-Amino-2-oxopropyl phosphate. 2-Amino-3-oxo-4-phosphonooxybutyrate <=> 3-Amino-2-oxopropyl phosphate + CO2 (R07406, EC 1.1.1.262). Catalysed by 4-hydroxythreonine-4-phosphate dehydrogenase: pdxA.
Step 6: 3-Amino-2-oxopropyl phosphate => Pyridoxine phosphate. 3-Amino-2-oxopropyl phosphate + 1-Deoxy-D-xylulose 5-phosphate <=> Pyridoxine phosphate + Orthophosphate + 2 H2O (R05838, EC 2.6.99.2). Catalysed by pyridoxine 5-phosphate synthase: pdxJ (DF168_02139).
Step 7: Pyridoxine phosphate => Pyridoxal phosphate. Pyridoxine phosphate + Oxygen <=> Hydrogen peroxide + Pyridoxal phosphate (R00278, EC 1.4.3.5). Catalysed by pyridoxamine 5'-phosphate oxidase: pdxH (DF168_02057).

Reaction sequence 16 (genes listed for only part of it)
Step 1: L-Valine <=> 3-Methyl-2-oxobutanoic acid. L-Valine + 2-Oxoglutarate <=> 3-Methyl-2-oxobutanoic acid + L-Glutamate (R01214, EC 2.6.1.42). Catalysed by branched-chain amino acid aminotransferase: ilvE_1 (DF168_00296), ilvE_2 (DF168_01272), ilvE_3 (DF168_01563).
Step 2: 3-Methyl-2-oxobutanoic acid => 2-Dehydropantoate. 5,10-Methylenetetrahydrofolate + 3-Methyl-2-oxobutanoic acid + H2O <=> Tetrahydrofolate + 2-Dehydropantoate (R01226, EC 2.1.2.11). Catalysed by 3-methyl-2-oxobutanoate hydroxymethyltransferase: panB (DF168_01853).
Step 3: 2-Dehydropantoate => (R)-Pantoate. (R)-Pantoate + NADP+ <=> 2-Dehydropantoate + NADPH + H+ (R02472, EC 1.1.1.169). Catalysed by 2-dehydropantoate 2-reductase: DF168_00193, DF168_00983, DF168_01352.
Step 4: New starting compound: L-Aspartate => beta-Alanine. Reaction R00489. No gene is listed for this step.
Step 5: (R)-Pantoate + beta-Alanine => Pantothenate. ATP + (R)-Pantoate + beta-Alanine <=> AMP + Diphosphate + Pantothenate (R02473, EC 6.3.2.1). Catalysed by pantoate--beta-alanine ligase: panC (DF168_01854).

Reaction sequence 17 (genes listed for only part of it)
Step 1: Octanoyl-[acp] => [Lipoyl-carrier protein E2]-N6-octanoyl-L-lysine. Reaction R12427. No gene is listed for this step.
Step 2: [Lipoyl-carrier protein E2]-N6-octanoyl-L-lysine => Enzyme N6-(dihydrolipoyl)lysine. [Lipoyl-carrier protein E2]-N6-octanoyl-L-lysine + [Fe-S] cluster scaffold protein carrying a [4Fe-4S]2+ cluster + 2 S-Adenosyl-L-methionine + 2 Reduced [2Fe-2S] ferredoxin + 8 H+ <=> Enzyme N6-(dihydrolipoyl)lysine + [Fe-S] cluster scaffold protein + 2 Hydrogen sulfide + 4 Fe2+ + 2 L-Methionine + 2 5'-Deoxyadenosine + 2 Oxidized [2Fe-2S] ferredoxin (R12423, EC 2.8.1.8). Catalysed by lipoyl synthase: lipA (DF168_01603).
Step 3: From the substrate of step 1: Octanoyl-[acp] => [Glycine cleavage system H]-N6-octanoyl-L-lysine. Octanoyl-[acp] + Glycine cleavage system H <=> [Glycine cleavage system H]-N6-octanoyl-L-lysine + Acyl-carrier protein (R12428, EC 2.3.1.181). Catalysed by lipoyl(octanoyl) transferase: lipM (DF168_01122).
Step 4: [Glycine cleavage system H]-N6-octanoyl-L-lysine => Dihydrolipoylprotein. [Glycine cleavage system H]-N6-octanoyl-L-lysine + [Fe-S] cluster scaffold protein carrying a [4Fe-4S]2+ cluster + 2 S-Adenosyl-L-methionine + 2 Reduced [2Fe-2S] ferredoxin + 8 H+ <=> Dihydrolipoylprotein + [Fe-S] cluster scaffold protein + 2 Hydrogen sulfide + 4 Fe2+ + 2 L-Methionine + 2 5'-Deoxyadenosine + 2 Oxidized [2Fe-2S] ferredoxin (R12424, EC 2.8.1.8). Catalysed by lipoyl synthase: lipA.

Further reactions
  2-Methoxy-6-all-trans-polyprenyl-1,4-benzoquinol => 5-Methoxy-2-methyl-3-(all-trans-polyprenyl)benzene-1,4-diol. S-Adenosyl-L-methionine + 2-Methoxy-6-all-trans-polyprenyl-1,4-benzoquinol <=> S-Adenosyl-L-homocysteine + 5-Methoxy-2-methyl-3-(all-trans-polyprenyl)benzene-1,4-diol (R09737, EC 2.1.1.201). Catalysed by demethylmenaquinone methyltransferase / 2-methoxy-6-polyprenyl-1,4-benzoquinol methylase: ubiE.
  Cob(II)yrinate a,c diamide => Adenosyl cobyrinate a,c diamide. 2 ATP + 2 Cob(II)yrinate a,c diamide + [Reduced NADPH---hemoprotein reductase] <=> 2 Triphosphate + 2 Adenosyl cobyrinate a,c diamide + [Oxidized NADPH---hemoprotein reductase] (R12184, EC 2.5.1.17). Catalysed by cob(I)alamin adenosyltransferase: yvqK (DF168_00436).
  Glycine => Iminoglycine. Glycine + Oxygen <=> Iminoglycine + Hydrogen peroxide (R07463, EC 1.4.3.19). Catalysed by glycine oxidase: thiO_1 (DF168_00389).
  D-Fructose 6-phosphate => D-Mannose 6-phosphate. D-Mannose 6-phosphate <=> D-Fructose 6-phosphate (R00772, EC 5.3.1.8). Catalysed by mannose-6-phosphate isomerase: gmuF (DF168_01948).
  D-Mannose 1-phosphate => GDP-mannose. GTP + D-Mannose 1-phosphate <=> Diphosphate + GDP-mannose (R00885, EC 2.7.7.13). Catalysed by mannose-1-phosphate guanylyltransferase: cugP (DF168_00224).
  Dihydropteroate => Dihydrofolate. ATP + Dihydropteroate + L-Glutamate <=> ADP + Orthophosphate + Dihydrofolate (R02237, EC 6.3.2.12, 6.3.2.17). Catalysed by dihydrofolate synthase / folylpolyglutamate synthase: fpgS (DF168_00165).
  Dihydrofolate <=> Tetrahydrofolate. Tetrahydrofolate + NAD+ <=> Dihydrofolate + NADH + H+ (R00936, EC 1.5.1.3). Catalysed by dihydrofolate reductase: dfrA (DF168_02242).
  Dihydrofolate <=> Tetrahydrofolate. Tetrahydrofolate + NADP+ <=> Dihydrofolate + NADPH + H+ (R00939, EC 1.5.1.3). Catalysed by dihydrofolate reductase: dfrA.
  D-Glucose 1-phosphate => UDP-glucose. UTP + D-Glucose 1-phosphate <=> Diphosphate + UDP-glucose (R00289, EC 2.7.7.9). Catalysed by UTP--glucose-1-phosphate uridylyltransferase: gtaB (DF168_01772).
  UDP-glucose => UDP-glucuronate. UDP-glucose + H2O + 2 NAD+ <=> UDP-glucuronate + 2 NADH + 2 H+ (R00286, EC 1.1.1.22). Catalysed by UDPglucose 6-dehydrogenase: rkpK (DF168_01495).
  L-Gulonate => L-Gulono-1,4-lactone. L-Gulono-1,4-lactone + H2O <=> L-Gulonate (R02933, EC 3.1.1.17). Catalysed by gluconolactonase: gnl_1 (DF168_00621), gnl_2 (DF168_00793).
  Pimeloyl-[acyl-carrier protein] => 8-Amino-7-oxononanoate. Pimeloyl-[acyl-carrier protein] + L-Alanine <=> 8-Amino-7-oxononanoate + Acyl-carrier protein + CO2 (R10124, EC 2.3.1.47). Catalysed by 8-amino-7-oxononanoate synthase: pigH (DF168_02279).
  Pimeloyl-CoA => 8-Amino-7-oxononanoate. Pimeloyl-CoA + L-Alanine <=> 8-Amino-7-oxononanoate + CoA + CO2 (R03210, EC 2.3.1.47). Catalysed by 8-amino-7-oxononanoate synthase: pigH.
  (2R)-3-Sulfolactate => 3-Sulfopyruvate. (2R)-3-Sulfolactate + NAD+ <=> 3-Sulfopyruvate + NADH + H+ (R07136, EC 1.1.1.337). Catalysed by L-2-hydroxycarboxylate dehydrogenase (NAD+): yjmC_4 (DF168_01575).
  Fe-coproporphyrin III => Heme. Fe-coproporphyrin III + 2 S-Adenosyl-L-methionine <=> Heme + 2 CO2 + 2 5'-Deoxyadenosine + 2 L-Methionine (R12002, EC 1.3.98.6). Catalysed by AdoMet-dependent heme synthase: mftC (DF168_00330).
  7,8-Dihydroneopterin 3'-triphosphate => 7,8-Dihydroneopterin. 7,8-Dihydroneopterin 3'-triphosphate + 3 H2O <=> 7,8-Dihydroneopterin + 3 Orthophosphate (R04620, EC 3.1.3.1). Catalysed by alkaline phosphatase D: DF168_00083, phoD (DF168_01438).
  Heme => Heme O. Heme + H2O + trans,trans-Farnesyl diphosphate <=> Heme O + Diphosphate (R07411, EC 2.5.1.141). Catalysed by heme o synthase: ctaB (DF168_00590).
  Heme O => Heme A. Heme O + H2O + 2 Acceptor <=> Heme A + 2 Reduced acceptor (R07412, EC 1.17.99.9). Catalysed by heme a synthase: ctaA (DF168_00591).
  GTP => 7,8-Dihydroneopterin 3'-triphosphate. GTP + H2O <=> 7,8-Dihydroneopterin 3'-triphosphate + Formate (R00424, EC 3.5.4.16). Catalysed by GTP cyclohydrolase IB: folE2 (DF168_01085).
  4-Methyl-5-(2-phosphooxyethyl)thiazole + 4-Amino-5-hydroxymethyl-2-methylpyrimidine diphosphate => Thiamin monophosphate. 4-Amino-5-hydroxymethyl-2-methylpyrimidine diphosphate + 4-Methyl-5-(2-phosphooxyethyl)thiazole <=> Diphosphate + Thiamin monophosphate (R03223, EC 2.5.1.3). Catalysed by thiamine-phosphate pyrophosphorylase: thiE.
  NAD+ => NADP+. ATP + NAD+ <=> ADP + NADP+ (R00104, EC 2.7.1.23). Catalysed by NAD+ kinase: nadK (DF168_01412).
  Dihydrofolate <=> Folate. Dihydrofolate + NAD+ <=> Folate + NADH + H+ (R02235, EC 1.5.1.3). Catalysed by dihydrofolate reductase: dfrA.
  Folate => Tetrahydrofolate. Tetrahydrofolate + 2 NAD+ <=> Folate + 2 NADH + 2 H+ (R00937, EC 1.5.1.3). Catalysed by dihydrofolate reductase: dfrA.
  Tetrahydrofolate <=> THF-L-glutamate. ATP + Tetrahydrofolate + L-Glutamate <=> ADP + Orthophosphate + THF-L-glutamate (R00942, EC 6.3.2.17). Catalysed by dihydrofolate synthase / folylpolyglutamate synthase: fpgS.
  Folate => Tetrahydrofolate. Tetrahydrofolate + 2 NADP+ <=> Folate + 2 NADPH + 2 H+ (R00940, EC 1.5.1.3). Catalysed by dihydrofolate reductase: dfrA.
  Dihydrofolate <=> Folate. Dihydrofolate + NADP+ <=> Folate + NADPH + H+ (R02236, EC 1.5.1.3). Catalysed by dihydrofolate reductase: dfrA.
  UDP-glucuronate <=> UDP-D-galacturonate (R01385, EC 5.1.3.6). Catalysed by UDP-glucuronate 4-epimerase: wbgU_2 (DF168_01811).
  Thiamine => 5-(2-Hydroxyethyl)-4-methylthiazole + 4-Amino-5-hydroxymethyl-2-methylpyrimidine. Thiamine + H2O <=> 4-Amino-5-hydroxymethyl-2-methylpyrimidine + 5-(2-Hydroxyethyl)-4-methylthiazole + H+ (R02133, EC 3.5.99.2). Catalysed by thiaminase (transcriptional activator TenA): tenA (DF168_01809).
  4-Amino-5-hydroxymethyl-2-methylpyrimidine => 4-Amino-2-methyl-5-(phosphooxymethyl)pyrimidine. ATP + 4-Amino-5-hydroxymethyl-2-methylpyrimidine <=> ADP + 4-Amino-2-methyl-5-(phosphooxymethyl)pyrimidine (R03471, EC 2.7.1.49). Catalysed by hydroxymethylpyrimidine/phosphomethylpyrimidine kinase: thiD.
  Enzyme N6-(dihydrolipoyl)lysine <=> Enzyme N6-(lipoyl)lysine. Enzyme N6-(dihydrolipoyl)lysine + NAD+ <=> Enzyme N6-(lipoyl)lysine + NADH + H+ (R07618, EC 1.8.1.4). Catalysed by dihydrolipoyl dehydrogenase: DF168_01892.
  L-Methionine => S-Adenosyl-L-methionine. Orthophosphate + Diphosphate + S-Adenosyl-L-methionine <=> ATP + L-Methionine + H2O (R00177, EC 2.5.1.6). Catalysed by S-adenosylmethionine synthetase: metK (DF168_00872).
  Nicotinamide => Nicotinate. Nicotinamide + H2O <=> Nicotinate + Ammonia (R01268, EC 3.5.1.19). Catalysed by nicotinamidase/pyrazinamidase: pncA (DF168_00254).
  Cob(I)alamin => Cobamide coenzyme. ATP + Cob(I)alamin <=> Triphosphate + Cobamide coenzyme (R01492, EC 2.5.1.17). Catalysed by cob(I)alamin adenosyltransferase: yvqK.
  7,8-Dihydrobiopterin => Tetrahydrobiopterin. Tetrahydrobiopterin + NADP+ <=> 7,8-Dihydrobiopterin + NADPH + H+ (R11765, EC 1.5.1.3). Catalysed by dihydrofolate reductase: dfrA.
  THF-polyglutamate <=> THF-polyglutamate. ATP + THF-polyglutamate(n) + L-Glutamate <=> ADP + Orthophosphate + THF-polyglutamate(n+1) (R04241, EC 6.3.2.17). Catalysed by dihydrofolate synthase / folylpolyglutamate synthase: fpgS.

This pathway is Biosynthesis of cofactors - Candidatus Moanibacter tarae.
KEGG pathway mtar01240
Class: Pathway map

Modules complete in this genome
  Adenine ribonucleotide biosynthesis, IMP => ADP,ATP (M00049)
  Pyrimidine ribonucleotide biosynthesis, UMP => UDP/UTP,CDP/CTP (M00052)
  C1-unit interconversion, prokaryotes (M00140)
  NAD biosynthesis, aspartate => quinolinate => NAD (M00115)
  Coenzyme A biosynthesis, pantothenate => CoA (M00120)
  Heme biosynthesis, plants and bacteria, glutamate => heme (M00121)
  Molybdenum cofactor biosynthesis, GTP => molybdenum cofactor (M00880)
